MetaCyc:geranylgeranyl diphosphate biosynthesis in an organism or community that the file does not name
Subsystem of Model Exported from COBRA Toolbox (emilpaulitz/PCM), a genome-scale metabolic model of an organism or community that the file does not name. It holds 22 reactions and 10 genes.

- [PR0101] Isopentenyl_diphosphate + [PR010301] trans_trans-Farnesyl_diphosphate + 11.6275 prot_Q76FS5 → Diphosphate, Pyrophosphate + Geranylgeranyl_diphosphate in the chloroplast. geranylgeranyl pyrophosphate synthetase d0 (EC 2.5.1.29), encoded by At1g17050.
- Diphosphate, Pyrophosphate + Geranylgeranyl_diphosphate + 11.6275 prot_Q76FS5 → [PR0101] Isopentenyl_diphosphate + [PR010301] trans_trans-Farnesyl_diphosphate in the chloroplast. geranylgeranyl_pyrophosphate_synthetase_d0 (reversible) (EC 2.5.1.29), encoded by At1g17050.
- [PR0101] Isopentenyl_diphosphate + [PR010301] trans_trans-Farnesyl_diphosphate + 7.85732 prot_G00474 + 7.39722 prot_G01089 → Diphosphate, Pyrophosphate + Geranylgeranyl_diphosphate in the chloroplast. geranylgeranyl pyrophosphate synthetase d0 (EC 2.5.1.29), encoded by ATws_4_2G18620 and ATws_4_4G45660.
- Diphosphate, Pyrophosphate + Geranylgeranyl_diphosphate + 7.85732 prot_G00474 + 7.39722 prot_G01089 → [PR0101] Isopentenyl_diphosphate + [PR010301] trans_trans-Farnesyl_diphosphate in the chloroplast. geranylgeranyl_pyrophosphate_synthetase_d0 (reversible) (EC 2.5.1.29), encoded by ATws_4_2G18620 and ATws_4_4G45660.
- [PR0101] Isopentenyl_diphosphate + [PR010301] trans_trans-Farnesyl_diphosphate + 7.39722 prot_G01089 + 8.45076 prot_G01188 → Diphosphate, Pyrophosphate + Geranylgeranyl_diphosphate in the chloroplast. geranylgeranyl pyrophosphate synthetase d0 (EC 2.5.1.29), encoded by ATws_4_4G44030 and ATws_4_4G45660.
- Diphosphate, Pyrophosphate + Geranylgeranyl_diphosphate + 7.39722 prot_G01089 + 8.45076 prot_G01188 → [PR0101] Isopentenyl_diphosphate + [PR010301] trans_trans-Farnesyl_diphosphate in the chloroplast. geranylgeranyl_pyrophosphate_synthetase_d0 (reversible) (EC 2.5.1.29), encoded by ATws_4_4G44030 and ATws_4_4G45660.
- [PR0101] Isopentenyl_diphosphate + [PR010301] trans_trans-Farnesyl_diphosphate + 11.2293 prot_Q8S948 → Diphosphate, Pyrophosphate + Geranylgeranyl_diphosphate in the chloroplast. geranylgeranyl pyrophosphate synthetase d0 (EC 2.5.1.29), encoded by At1g78510.
- Diphosphate, Pyrophosphate + Geranylgeranyl_diphosphate + 11.2293 prot_Q8S948 → [PR0101] Isopentenyl_diphosphate + [PR010301] trans_trans-Farnesyl_diphosphate in the chloroplast. geranylgeranyl_pyrophosphate_synthetase_d0 (reversible) (EC 2.5.1.29), encoded by At1g78510.
- [PR0101] Isopentenyl_diphosphate + [PR010301] trans_trans-Farnesyl_diphosphate + 7.85732 prot_G00474 → Diphosphate, Pyrophosphate + Geranylgeranyl_diphosphate in the chloroplast. geranylgeranyl pyrophosphate synthetase d0 (EC 2.5.1.29), encoded by ATws_4_2G18620.
- Diphosphate, Pyrophosphate + Geranylgeranyl_diphosphate + 7.85732 prot_G00474 → [PR0101] Isopentenyl_diphosphate + [PR010301] trans_trans-Farnesyl_diphosphate in the chloroplast. geranylgeranyl_pyrophosphate_synthetase_d0 (reversible) (EC 2.5.1.29), encoded by ATws_4_2G18620.
- [PR0101] Isopentenyl_diphosphate + [PR010301] trans_trans-Farnesyl_diphosphate + 8.15051 prot_G00762 → Diphosphate, Pyrophosphate + Geranylgeranyl_diphosphate in the chloroplast. geranylgeranyl pyrophosphate synthetase d0 (EC 2.5.1.29), encoded by ATws_4_3G23600.
- Diphosphate, Pyrophosphate + Geranylgeranyl_diphosphate + 8.15051 prot_G00762 → [PR0101] Isopentenyl_diphosphate + [PR010301] trans_trans-Farnesyl_diphosphate in the chloroplast. geranylgeranyl_pyrophosphate_synthetase_d0 (reversible) (EC 2.5.1.29), encoded by ATws_4_3G23600.
- [PR0101] Isopentenyl_diphosphate + [PR010301] trans_trans-Farnesyl_diphosphate + 8.12197 prot_G00910 → Diphosphate, Pyrophosphate + Geranylgeranyl_diphosphate in the chloroplast. geranylgeranyl pyrophosphate synthetase d0 (EC 2.5.1.29), encoded by ATws_4_3G23630.
- Diphosphate, Pyrophosphate + Geranylgeranyl_diphosphate + 8.12197 prot_G00910 → [PR0101] Isopentenyl_diphosphate + [PR010301] trans_trans-Farnesyl_diphosphate in the chloroplast. geranylgeranyl_pyrophosphate_synthetase_d0 (reversible) (EC 2.5.1.29), encoded by ATws_4_3G23630.
- [PR0101] Isopentenyl_diphosphate + [PR010301] trans_trans-Farnesyl_diphosphate + 8.18611 prot_G00840 → Diphosphate, Pyrophosphate + Geranylgeranyl_diphosphate in the chloroplast. geranylgeranyl pyrophosphate synthetase d0 (EC 2.5.1.29), encoded by ATws_4_3G23650.
- Diphosphate, Pyrophosphate + Geranylgeranyl_diphosphate + 8.18611 prot_G00840 → [PR0101] Isopentenyl_diphosphate + [PR010301] trans_trans-Farnesyl_diphosphate in the chloroplast. geranylgeranyl_pyrophosphate_synthetase_d0 (reversible) (EC 2.5.1.29), encoded by ATws_4_3G23650.
- [PR0101] Isopentenyl_diphosphate + [PR010301] trans_trans-Farnesyl_diphosphate + 8.05758 prot_G00763 → Diphosphate, Pyrophosphate + Geranylgeranyl_diphosphate in the chloroplast. geranylgeranyl pyrophosphate synthetase d0 (EC 2.5.1.29), encoded by ATws_4_3G38060.
- Diphosphate, Pyrophosphate + Geranylgeranyl_diphosphate + 8.05758 prot_G00763 → [PR0101] Isopentenyl_diphosphate + [PR010301] trans_trans-Farnesyl_diphosphate in the chloroplast. geranylgeranyl_pyrophosphate_synthetase_d0 (reversible) (EC 2.5.1.29), encoded by ATws_4_3G38060.
- [PR0101] Isopentenyl_diphosphate + [PR010301] trans_trans-Farnesyl_diphosphate + 8.19722 prot_G00678 → Diphosphate, Pyrophosphate + Geranylgeranyl_diphosphate in the chloroplast. geranylgeranyl pyrophosphate synthetase d0 (EC 2.5.1.29), encoded by ATws_4_3G38820.
- Diphosphate, Pyrophosphate + Geranylgeranyl_diphosphate + 8.19722 prot_G00678 → [PR0101] Isopentenyl_diphosphate + [PR010301] trans_trans-Farnesyl_diphosphate in the chloroplast. geranylgeranyl_pyrophosphate_synthetase_d0 (reversible) (EC 2.5.1.29), encoded by ATws_4_3G38820.
- [PR0101] Isopentenyl_diphosphate + [PR010301] trans_trans-Farnesyl_diphosphate + 8.45076 prot_G01188 → Diphosphate, Pyrophosphate + Geranylgeranyl_diphosphate in the chloroplast. geranylgeranyl pyrophosphate synthetase d0 (EC 2.5.1.29), encoded by ATws_4_4G44030.
- Diphosphate, Pyrophosphate + Geranylgeranyl_diphosphate + 8.45076 prot_G01188 → [PR0101] Isopentenyl_diphosphate + [PR010301] trans_trans-Farnesyl_diphosphate in the chloroplast. geranylgeranyl_pyrophosphate_synthetase_d0 (reversible) (EC 2.5.1.29), encoded by ATws_4_4G44030.

Genes: At1g17050, ATws_4_2G18620, ATws_4_4G45660, ATws_4_4G44030, At1g78510, ATws_4_3G23600, ATws_4_3G23630, ATws_4_3G23650, ATws_4_3G38060, ATws_4_3G38820